N-Glycan biosynthesis in Methanothermobacter marburgensis (strain DSM 2133 / 14651 / NBRC 100331 / OCM 82 / Marburg)
Subsystem of Path2Models BMID000000141486, a genome-scale metabolic model of Methanothermobacter marburgensis (strain DSM 2133 / 14651 / NBRC 100331 / OCM 82 / Marburg). It holds 2 reactions and 4 genes.
The model assigns no subsystems; reactions are grouped by the KEGG pathway of their KEGG reaction, so a group may be only a fragment of its pathway. Arrows are two-way because the pipeline did not curate directions.

- Dolichyl diphosphate + MNXM9288 ⇌ Protein asparagine + MNXM9308 in the intracellular. R05976_c (EC 2.4.99.18), encoded by MTBMA_RS01030 or MTBMA_RS02305 or MTBMA_RS02310. KEGG R05976.
- UDP-N-acetyl-alpha-D-glucosamine(2-) + Dolichyl phosphate ⇌ UMP(2-) + N-Acetyl-D-glucosaminyldiphosphodolichol in the intracellular. UDP-N-acetyl-D-glucosamine:dolichyl-phosphate N-acetyl-D-glucosamine phosphotransferase (EC 2.7.8.15), encoded by MTBMA_RS04750. KEGG R01007, R05969.